# Metabolic pathways - Spirosoma pollinicola (part 2 of 8)
KEGG pathway spir01100
Organism: Spirosoma pollinicola (Prokaryotes > Bacteria > Bacteroidota > Spirosoma)
Genes are placed on KEGG's reference pathway by orthology. The organism may not use every step.

De novo purine biosynthesis, PRPP + glutamine => IMP (module M00048, complete in this genome)
Step 2: 5-Phosphoribosylamine <=> 5'-Phosphoribosylglycinamide. ATP + 5-Phosphoribosylamine + Glycine <=> ADP + Orthophosphate + 5'-Phosphoribosylglycinamide (R04144, EC 6.3.4.13). Catalysed by phosphoribosylamine---glycine ligase: CWM47_27410.
Step 3: 5'-Phosphoribosylglycinamide <=> 5'-Phosphoribosyl-N-formylglycinamide. 10-Formyltetrahydrofolate + 5'-Phosphoribosylglycinamide <=> Tetrahydrofolate + 5'-Phosphoribosyl-N-formylglycinamide (R04325, EC 2.1.2.2). Catalysed by phosphoribosylglycinamide formyltransferase 1: CWM47_26675.
Step 4: 5'-Phosphoribosyl-N-formylglycinamide <=> 2-(Formamido)-N1-(5'-phosphoribosyl)acetamidine. ATP + 5'-Phosphoribosyl-N-formylglycinamide + L-Glutamine + H2O <=> ADP + Orthophosphate + 2-(Formamido)-N1-(5'-phosphoribosyl)acetamidine + L-Glutamate (R04463, EC 6.3.5.3). Catalysed by phosphoribosylformylglycinamidine synthase subunit PurS: CWM47_18085; phosphoribosylformylglycinamidine synthase subunit PurQ / glutaminase: CWM47_23315; phosphoribosylformylglycinamidine synthase subunit PurL: CWM47_13375.
Step 5: 2-(Formamido)-N1-(5'-phosphoribosyl)acetamidine <=> Aminoimidazole ribotide. ATP + 2-(Formamido)-N1-(5'-phosphoribosyl)acetamidine <=> ADP + Orthophosphate + Aminoimidazole ribotide (R04208, EC 6.3.3.1). Catalysed by phosphoribosylformylglycinamidine cyclo-ligase: CWM47_27255.
Step 6: Aminoimidazole ribotide <=> 5-Carboxyamino-1-(5-phospho-D-ribosyl)imidazole. ATP + Aminoimidazole ribotide + HCO3- <=> ADP + Orthophosphate + 5-Carboxyamino-1-(5-phospho-D-ribosyl)imidazole (R07404, EC 6.3.4.18). Catalysed by 5-(carboxyamino)imidazole ribonucleotide synthase: CWM47_25225.
Step 7: 5-Carboxyamino-1-(5-phospho-D-ribosyl)imidazole <=> 1-(5-Phospho-D-ribosyl)-5-amino-4-imidazolecarboxylate (R07405, EC 5.4.99.18). Catalysed by 5-(carboxyamino)imidazole ribonucleotide mutase: purE (CWM47_27275).
Step 8: 1-(5-Phospho-D-ribosyl)-5-amino-4-imidazolecarboxylate <=> 1-(5'-Phosphoribosyl)-5-amino-4-(N-succinocarboxamide)-imidazole. ATP + 1-(5-Phospho-D-ribosyl)-5-amino-4-imidazolecarboxylate + L-Aspartate <=> ADP + Orthophosphate + 1-(5'-Phosphoribosyl)-5-amino-4-(N-succinocarboxamide)-imidazole (R04591, EC 6.3.2.6). Catalysed by phosphoribosylaminoimidazole-succinocarboxamide synthase: CWM47_00035.
Step 9: 1-(5'-Phosphoribosyl)-5-amino-4-(N-succinocarboxamide)-imidazole <=> 1-(5'-Phosphoribosyl)-5-amino-4-imidazolecarboxamide. 1-(5'-Phosphoribosyl)-5-amino-4-(N-succinocarboxamide)-imidazole <=> Fumarate + 1-(5'-Phosphoribosyl)-5-amino-4-imidazolecarboxamide (R04559, EC 4.3.2.2). Catalysed by adenylosuccinate lyase: CWM47_27455.
Step 10: 1-(5'-Phosphoribosyl)-5-amino-4-imidazolecarboxamide <=> 1-(5'-Phosphoribosyl)-5-formamido-4-imidazolecarboxamide. 10-Formyltetrahydrofolate + 1-(5'-Phosphoribosyl)-5-amino-4-imidazolecarboxamide <=> Tetrahydrofolate + 1-(5'-Phosphoribosyl)-5-formamido-4-imidazolecarboxamide (R04560, EC 2.1.2.3). Catalysed by phosphoribosylaminoimidazolecarboxamide formyltransferase / IMP cyclohydrolase: CWM47_10865.
Step 11: 1-(5'-Phosphoribosyl)-5-formamido-4-imidazolecarboxamide <=> IMP. IMP + H2O <=> 1-(5'-Phosphoribosyl)-5-formamido-4-imidazolecarboxamide (R01127, EC 3.5.4.10). Catalysed by phosphoribosylaminoimidazolecarboxamide formyltransferase / IMP cyclohydrolase: CWM47_10865.

Heme biosynthesis, plants and bacteria, glutamate => heme (module M00121, complete in this genome)
Step 1: L-Glutamate <=> L-Glutamyl-tRNA(Glu). tRNA(Glu) + L-Glutamate + ATP <=> L-Glutamyl-tRNA(Glu) + Diphosphate + AMP (R05578, EC 6.1.1.17). Catalysed by glutamyl-tRNA synthetase: CWM47_26560.
Step 2: L-Glutamyl-tRNA(Glu) <=> (S)-4-Amino-5-oxopentanoate. L-Glutamyl-tRNA(Glu) + NADPH + H+ <=> (S)-4-Amino-5-oxopentanoate + tRNA(Glu) + NADP+ (R04109, EC 1.2.1.70). Catalysed by glutamyl-tRNA reductase: CWM47_22520.
Step 3: (S)-4-Amino-5-oxopentanoate <=> 5-Aminolevulinate. 5-Aminolevulinate <=> (S)-4-Amino-5-oxopentanoate (R02272, EC 5.4.3.8). Catalysed by glutamate-1-semialdehyde 2,1-aminomutase: hemL (CWM47_14530).
Step 4: 5-Aminolevulinate <=> Porphobilinogen. 2 5-Aminolevulinate <=> Porphobilinogen + 2 H2O (R00036, EC 4.2.1.24). Catalysed by porphobilinogen synthase: CWM47_33630.
Step 5: Porphobilinogen <=> Hydroxymethylbilane. 4 Porphobilinogen + H2O <=> Hydroxymethylbilane + 4 Ammonia (R00084, EC 2.5.1.61). Catalysed by hydroxymethylbilane synthase: CWM47_25985.
Step 6: Hydroxymethylbilane <=> Uroporphyrinogen III. Hydroxymethylbilane <=> Uroporphyrinogen III + H2O (R03165, EC 4.2.1.75). Catalysed by uroporphyrinogen-III synthase: CWM47_06460.
Step 7: Uroporphyrinogen III <=> Coproporphyrinogen III. Uroporphyrinogen III <=> Coproporphyrinogen III + 4 CO2 (R03197, EC 4.1.1.37). Catalysed by uroporphyrinogen decarboxylase: hemE (CWM47_24280).
Step 8: Coproporphyrinogen III <=> Protoporphyrinogen IX. Coproporphyrinogen III + Oxygen <=> Protoporphyrinogen IX + 2 CO2 + 2 H2O (R03220, EC 1.3.3.3). Catalysed by coproporphyrinogen III oxidase: CWM47_08160. Alternatively: Coproporphyrinogen III + 2 S-Adenosyl-L-methionine <=> Protoporphyrinogen IX + 2 CO2 + 2 L-Methionine + 2 5'-Deoxyadenosine (R06895, EC 1.3.98.3). Catalysed by oxygen-independent coproporphyrinogen III oxidase: hemN (CWM47_21870).
Step 9: Protoporphyrinogen IX <=> Protoporphyrin. Protoporphyrinogen IX + 3 Acceptor <=> Protoporphyrin + 3 Reduced acceptor (R12605, EC 1.3.99.-). Catalysed by protoporphyrinogen IX oxidase: CWM47_28870.
Step 10: Protoporphyrin <=> Heme. Protoporphyrin + Fe2+ <=> Heme + 2 H+ (R00310, EC 4.98.1.1). Catalysed by protoporphyrin/coproporphyrin ferrochelatase: CWM47_02360.

Histidine biosynthesis, PRPP => histidine (module M00026, complete in this genome)
Step 1: 5-Phospho-alpha-D-ribose 1-diphosphate <=> 1-(5-Phospho-D-ribosyl)-ATP. 1-(5-Phospho-D-ribosyl)-ATP + Diphosphate <=> ATP + 5-Phospho-alpha-D-ribose 1-diphosphate (R01071, EC 2.4.2.17). Catalysed by ATP phosphoribosyltransferase: CWM47_30710.
Step 2: 1-(5-Phospho-D-ribosyl)-ATP <=> Phosphoribosyl-AMP. 1-(5-Phospho-D-ribosyl)-ATP + H2O <=> Phosphoribosyl-AMP + Diphosphate (R04035, EC 3.6.1.31). Catalysed by phosphoribosyl-AMP cyclohydrolase / phosphoribosyl-ATP pyrophosphohydrolase: CWM47_29645.
Step 3: Phosphoribosyl-AMP <=> 5-(5-Phospho-D-ribosylaminoformimino)-1-(5-phosphoribosyl)-imidazole-4-carboxamide. Phosphoribosyl-AMP + H2O <=> 5-(5-Phospho-D-ribosylaminoformimino)-1-(5-phosphoribosyl)-imidazole-4-carboxamide (R04037, EC 3.5.4.19). Catalysed by phosphoribosyl-AMP cyclohydrolase / phosphoribosyl-ATP pyrophosphohydrolase: CWM47_29645.
Step 4: 5-(5-Phospho-D-ribosylaminoformimino)-1-(5-phosphoribosyl)-imidazole-4-carboxamide <=> N-(5'-Phospho-D-1'-ribulosylformimino)-5-amino-1-(5''-phospho-D-ribosyl)-4-imidazolecarboxamide (R04640, EC 5.3.1.16). Catalysed by phosphoribosylformimino-5-aminoimidazole carboxamide ribotide isomerase: hisA (CWM47_35595).
Step 5: N-(5'-Phospho-D-1'-ribulosylformimino)-5-amino-1-(5''-phospho-D-ribosyl)-4-imidazolecarboxamide <=> D-erythro-1-(Imidazol-4-yl)glycerol 3-phosphate. N-(5'-Phospho-D-1'-ribulosylformimino)-5-amino-1-(5''-phospho-D-ribosyl)-4-imidazolecarboxamide + L-Glutamine <=> D-erythro-1-(Imidazol-4-yl)glycerol 3-phosphate + 1-(5'-Phosphoribosyl)-5-amino-4-imidazolecarboxamide + L-Glutamate (R04558, EC 4.3.2.10). Catalysed by imidazole glycerol-phosphate synthase subunit HisF: CWM47_35580; imidazole glycerol-phosphate synthase subunit HisH: hisH (CWM47_35600).
Step 6: D-erythro-1-(Imidazol-4-yl)glycerol 3-phosphate <=> 3-(Imidazol-4-yl)-2-oxopropyl phosphate. D-erythro-1-(Imidazol-4-yl)glycerol 3-phosphate <=> 3-(Imidazol-4-yl)-2-oxopropyl phosphate + H2O (R03457, EC 4.2.1.19). Catalysed by imidazoleglycerol-phosphate dehydratase / histidinol-phosphatase: CWM47_08530.
Step 7: 3-(Imidazol-4-yl)-2-oxopropyl phosphate <=> L-Histidinol phosphate. L-Histidinol phosphate + 2-Oxoglutarate <=> 3-(Imidazol-4-yl)-2-oxopropyl phosphate + L-Glutamate (R03243, EC 2.6.1.9). Catalysed by histidinol-phosphate aminotransferase: CWM47_08690, CWM47_26780, hisC (CWM47_30545).
Step 8: L-Histidinol phosphate <=> L-Histidinol. L-Histidinol phosphate + H2O <=> L-Histidinol + Orthophosphate (R03013, EC 3.1.3.15). Catalysed by imidazoleglycerol-phosphate dehydratase / histidinol-phosphatase: CWM47_08530.
Step 9: L-Histidinol <=> L-Histidinal. L-Histidinol + NAD+ <=> L-Histidinal + NADH + H+ (R03012, EC 1.1.1.23). Catalysed by histidinol dehydrogenase: hisD (CWM47_30705).
Step 10: L-Histidinal <=> L-Histidine. L-Histidinal + H2O + NAD+ <=> L-Histidine + NADH + H+ (R01163, EC 1.1.1.23). Catalysed by histidinol dehydrogenase: hisD.

Glycolysis (Embden-Meyerhof pathway), glucose => pyruvate (module M00001, complete in this genome)
Step 1: alpha-D-Glucose <=> alpha-D-Glucose 6-phosphate. ATP + alpha-D-Glucose <=> ADP + alpha-D-Glucose 6-phosphate (R01786, EC 2.7.1.2). Catalysed by glucokinase: CWM47_02745, CWM47_11165, CWM47_15915, CWM47_20170, CWM47_26055.
Step 2: alpha-D-Glucose 6-phosphate <=> D-Fructose 6-phosphate. Reaction R13199 (CWM47_09005), as in step 9 of module M00004.
Step 3: D-Fructose 6-phosphate <=> D-Fructose 1,6-bisphosphate. ATP + D-Fructose 6-phosphate <=> ADP + D-Fructose 1,6-bisphosphate (R00756, EC 2.7.1.11). Catalysed by 6-phosphofructokinase 1: pfkA (CWM47_05725).
Step 4: D-Fructose 1,6-bisphosphate <=> Glycerone phosphate + D-Glyceraldehyde 3-phosphate (R01068, EC 4.1.2.13). Catalysed by fructose-bisphosphate aldolase, class II: CWM47_13240.
Step 5: Glycerone phosphate <=> D-Glyceraldehyde 3-phosphate. D-Glyceraldehyde 3-phosphate <=> Glycerone phosphate (R01015, EC 5.3.1.1). Catalysed by triosephosphate isomerase (TIM): CWM47_10550.
Step 6: D-Glyceraldehyde 3-phosphate <=> 3-Phospho-D-glyceroyl phosphate. D-Glyceraldehyde 3-phosphate + Orthophosphate + NAD+ <=> 3-Phospho-D-glyceroyl phosphate + NADH + H+ (R01061, EC 1.2.1.12). Catalysed by glyceraldehyde 3-phosphate dehydrogenase (phosphorylating): CWM47_13810, gap (CWM47_14600).
Step 7: 3-Phospho-D-glyceroyl phosphate <=> 3-Phospho-D-glycerate. ATP + 3-Phospho-D-glycerate <=> ADP + 3-Phospho-D-glyceroyl phosphate (R01512, EC 2.7.2.3). Catalysed by phosphoglycerate kinase: pgk (CWM47_02895).
Step 8: 3-Phospho-D-glycerate <=> 2-Phospho-D-glycerate. 2-Phospho-D-glycerate <=> 3-Phospho-D-glycerate (R01518, EC 5.4.2.11, 5.4.2.12). Catalysed by 2,3-bisphosphoglycerate-dependent phosphoglycerate mutase: CWM47_11930; 2,3-bisphosphoglycerate-independent phosphoglycerate mutase: CWM47_11795.
Step 9: 2-Phospho-D-glycerate <=> Phosphoenolpyruvate. 2-Phospho-D-glycerate <=> Phosphoenolpyruvate + H2O (R00658, EC 4.2.1.11). Catalysed by enolase 1/2/3: CWM47_11780.
Step 10: Phosphoenolpyruvate <=> Pyruvate. ATP + Pyruvate <=> ADP + Phosphoenolpyruvate (R00200, EC 2.7.1.40). Catalysed by pyruvate kinase: pyk (CWM47_29035).

Lysine biosynthesis, DAP aminotransferase pathway, aspartate => lysine (module M00527, complete in this genome)
Step 1: L-Aspartate <=> 4-Phospho-L-aspartate. ATP + L-Aspartate <=> ADP + 4-Phospho-L-aspartate (R00480, EC 2.7.2.4). Catalysed by aspartate kinase: CWM47_10435, CWM47_10700; bifunctional aspartokinase / homoserine dehydrogenase 1: CWM47_04700.
Step 2: 4-Phospho-L-aspartate <=> L-Aspartate 4-semialdehyde. L-Aspartate 4-semialdehyde + Orthophosphate + NADP+ <=> 4-Phospho-L-aspartate + NADPH + H+ (R02291, EC 1.2.1.11). Catalysed by aspartate-semialdehyde dehydrogenase: CWM47_15095.
Step 3: L-Aspartate 4-semialdehyde <=> (2S,4S)-4-Hydroxy-2,3,4,5-tetrahydrodipicolinate. L-Aspartate 4-semialdehyde + Pyruvate <=> (2S,4S)-4-Hydroxy-2,3,4,5-tetrahydrodipicolinate + H2O (R10147, EC 4.3.3.7). Catalysed by 4-hydroxy-tetrahydrodipicolinate synthase: CWM47_07680, CWM47_26040.
Step 4: (2S,4S)-4-Hydroxy-2,3,4,5-tetrahydrodipicolinate <=> 2,3,4,5-Tetrahydrodipicolinate. 2,3,4,5-Tetrahydrodipicolinate + NAD+ + H2O <=> (2S,4S)-4-Hydroxy-2,3,4,5-tetrahydrodipicolinate + NADH + H+ (R04198, EC 1.17.1.8). Catalysed by 4-hydroxy-tetrahydrodipicolinate reductase: dapB (CWM47_13290). Alternatively: 2,3,4,5-Tetrahydrodipicolinate + NADP+ + H2O <=> (2S,4S)-4-Hydroxy-2,3,4,5-tetrahydrodipicolinate + NADPH + H+ (R04199, EC 1.17.1.8). Catalysed by 4-hydroxy-tetrahydrodipicolinate reductase: dapB.
Step 5: 2,3,4,5-Tetrahydrodipicolinate <=> LL-2,6-Diaminoheptanedioate. LL-2,6-Diaminoheptanedioate + 2-Oxoglutarate <=> 2,3,4,5-Tetrahydrodipicolinate + L-Glutamate + H2O (R07613, EC 2.6.1.83). Catalysed by LL-diaminopimelate aminotransferase: CWM47_24510.
Step 6: LL-2,6-Diaminoheptanedioate <=> meso-2,6-Diaminoheptanedioate (R02735, EC 5.1.1.7). Catalysed by diaminopimelate epimerase: CWM47_19235.
Step 7: meso-2,6-Diaminoheptanedioate <=> L-Lysine. meso-2,6-Diaminoheptanedioate <=> L-Lysine + CO2 (R00451, EC 4.1.1.20). Catalysed by diaminopimelate decarboxylase: lysA (CWM47_32915).

Deoxyribonucleotide biosynthesis, ADP/GDP/CDP/UDP => dATP/dGTP/dCTP/dUTP (module M00053, complete in this genome)
Step 1: ADP <=> dADP. dADP + Thioredoxin disulfide + H2O <=> Thioredoxin + ADP (R02017, EC 1.17.4.1). Catalysed by ribonucleoside-diphosphate reductase alpha chain: CWM47_23235; ribonucleoside-diphosphate reductase beta chain: CWM47_11675.
Step 2: dADP <=> dATP. ATP + dADP <=> ADP + dATP (R01137, EC 2.7.4.6). Catalysed by nucleoside-diphosphate kinase: CWM47_27185.
Step 3: New starting compound: GDP <=> dGDP. dGDP + Thioredoxin disulfide + H2O <=> GDP + Thioredoxin (R02019, EC 1.17.4.1). Catalysed by ribonucleoside-diphosphate reductase alpha chain: CWM47_23235; ribonucleoside-diphosphate reductase beta chain: CWM47_11675.
Step 4: dGDP <=> dGTP. ATP + dGDP <=> ADP + dGTP (R01857, EC 2.7.4.6). Catalysed by nucleoside-diphosphate kinase: CWM47_27185.
Step 5: New starting compound: CDP <=> dCDP. dCDP + Thioredoxin disulfide + H2O <=> Thioredoxin + CDP (R02024, EC 1.17.4.1). Catalysed by ribonucleoside-diphosphate reductase alpha chain: CWM47_23235; ribonucleoside-diphosphate reductase beta chain: CWM47_11675.
Step 6: dCDP <=> dCTP. ATP + dCDP <=> ADP + dCTP (R02326, EC 2.7.4.6). Catalysed by nucleoside-diphosphate kinase: CWM47_27185.
Step 7: New starting compound: UDP <=> dUDP. dUDP + Thioredoxin disulfide + H2O <=> Thioredoxin + UDP (R02018, EC 1.17.4.1). Catalysed by ribonucleoside-diphosphate reductase alpha chain: CWM47_23235; ribonucleoside-diphosphate reductase beta chain: CWM47_11675.
Step 8: dUDP <=> dUTP. ATP + dUDP <=> ADP + dUTP (R02331, EC 2.7.4.6). Catalysed by nucleoside-diphosphate kinase: CWM47_27185.

Tryptophan biosynthesis, chorismate => tryptophan (module M00023, complete in this genome)
Step 1: Chorismate <=> Anthranilate. Chorismate + Ammonia <=> Anthranilate + Pyruvate + H2O (R00985, EC 4.1.3.27). Catalysed by anthranilate synthase component I: CWM47_29680; anthranilate synthase component II: CWM47_29675. Alternatively: Chorismate + L-Glutamine <=> Anthranilate + Pyruvate + L-Glutamate (R00986, EC 4.1.3.27). Catalysed by anthranilate synthase component I: CWM47_29680; anthranilate synthase component II: CWM47_29675.
Step 2: Anthranilate <=> N-(5-Phospho-D-ribosyl)anthranilate. N-(5-Phospho-D-ribosyl)anthranilate + Diphosphate <=> Anthranilate + 5-Phospho-alpha-D-ribose 1-diphosphate (R01073, EC 2.4.2.18). Catalysed by anthranilate phosphoribosyltransferase: trpD (CWM47_29670).
Step 3: N-(5-Phospho-D-ribosyl)anthranilate <=> 1-(2-Carboxyphenylamino)-1-deoxy-D-ribulose 5-phosphate (R03509, EC 5.3.1.24). Catalysed by phosphoribosylanthranilate isomerase: CWM47_01505, CWM47_12395, CWM47_29660.
Step 4: 1-(2-Carboxyphenylamino)-1-deoxy-D-ribulose 5-phosphate <=> Indoleglycerol phosphate. 1-(2-Carboxyphenylamino)-1-deoxy-D-ribulose 5-phosphate <=> Indoleglycerol phosphate + CO2 + H2O (R03508, EC 4.1.1.48). Catalysed by indole-3-glycerol phosphate synthase: CWM47_29665.
Step 5: Indoleglycerol phosphate <=> L-Tryptophan. L-Serine + Indoleglycerol phosphate <=> L-Tryptophan + D-Glyceraldehyde 3-phosphate + H2O (R02722, EC 4.2.1.20). Catalysed by tryptophan synthase alpha chain: CWM47_29650, trpA (CWM47_35455); tryptophan synthase beta chain: trpB (CWM47_29655), trpB (CWM47_35460).

Threonine biosynthesis, aspartate => homoserine => threonine (module M00018, complete in this genome)
Step 1: L-Aspartate <=> 4-Phospho-L-aspartate. Reaction R00480 (CWM47_10435, CWM47_10700, CWM47_04700), as in step 1 of module M00527.
Step 2: 4-Phospho-L-aspartate <=> L-Aspartate 4-semialdehyde. Reaction R02291 (CWM47_15095), as in step 2 of module M00527.
Step 3: L-Aspartate 4-semialdehyde <=> L-Homoserine. L-Homoserine + NAD+ <=> L-Aspartate 4-semialdehyde + NADH + H+ (R01773, EC 1.1.1.3). Catalysed by bifunctional aspartokinase / homoserine dehydrogenase 1: CWM47_04700. Alternatively: L-Homoserine + NADP+ <=> L-Aspartate 4-semialdehyde + NADPH + H+ (R01775, EC 1.1.1.3). Catalysed by bifunctional aspartokinase / homoserine dehydrogenase 1: CWM47_04700.
Step 4: L-Homoserine <=> O-Phospho-L-homoserine. ATP + L-Homoserine <=> ADP + O-Phospho-L-homoserine (R01771, EC 2.7.1.39). Catalysed by homoserine kinase: CWM47_16765.
Step 5: O-Phospho-L-homoserine <=> L-Threonine. O-Phospho-L-homoserine + H2O <=> L-Threonine + Orthophosphate (R01466, EC 4.2.3.1). Catalysed by threonine synthase: CWM47_29805.

Lycopene biosynthesis, geranylgeranyl-PP => lycopene (module M00097, complete in this genome)
Step 1: Geranylgeranyl diphosphate <=> Prephytoene diphosphate. 2 Geranylgeranyl diphosphate <=> Diphosphate + Prephytoene diphosphate (R02065, EC 2.5.1.32). Catalysed by 15-cis-phytoene synthase: CWM47_27435.
Step 2: Prephytoene diphosphate <=> 15-cis-Phytoene. Prephytoene diphosphate <=> Diphosphate + 15-cis-Phytoene (R04218, EC 2.5.1.32). Catalysed by 15-cis-phytoene synthase: CWM47_27435.
Step 3: 15-cis-Phytoene <=> 15,9'-dicis-Phytofluene. Reaction R09653. No gene is listed for this step.
Step 4: 15,9'-dicis-Phytofluene <=> 9,15,9'-tricis-zeta-Carotene. Reaction R09654. No gene is listed for this step.
Step 5: 9,15,9'-tricis-zeta-Carotene <=> 9,9'-dicis-zeta-Carotene. Reaction R09655. No gene is listed for this step.
Step 6: 9,9'-dicis-zeta-Carotene <=> 7,9,9'-tricis-Neurosporene. Reaction R09656. No gene is listed for this step.
Step 7: 7,9,9'-tricis-Neurosporene <=> 7,9,7',9'-tetracis-Lycopene. Reaction R09658. No gene is listed for this step.
Step 8: 7,9,7',9'-tetracis-Lycopene <=> Lycopene. Reaction R07512. No gene is listed for this step.
Step 9: From the product of step 2: 15-cis-Phytoene <=> all-trans-Phytofluene. 15-cis-Phytoene + Acceptor <=> all-trans-Phytofluene + Reduced acceptor (R09692, EC 1.3.99.28, 1.3.99.29, 1.3.99.31). Catalysed by phytoene desaturase: CWM47_27430.
Step 10: all-trans-Phytofluene <=> all-trans-zeta-Carotene. all-trans-Phytofluene + Acceptor <=> all-trans-zeta-Carotene + Reduced acceptor (R04787, EC 1.3.99.28, 1.3.99.29, 1.3.99.31). Catalysed by phytoene desaturase: CWM47_27430.
Step 11: all-trans-zeta-Carotene <=> all-trans-Neurosporene. all-trans-zeta-Carotene + Reduced acceptor + Oxygen <=> all-trans-Neurosporene + 2 H2O + Acceptor (R04798, EC 1.3.99.26, 1.3.99.28, 1.3.99.31). Catalysed by phytoene desaturase: CWM47_27430.
Step 12: all-trans-Neurosporene <=> Lycopene. all-trans-Neurosporene + Reduced acceptor + Oxygen <=> Lycopene + Acceptor + 2 H2O (R04800, EC 1.3.99.26, 1.3.99.31). Catalysed by phytoene desaturase: CWM47_27430.

Adenine ribonucleotide degradation, AMP => Urate (module M00958, complete in this genome)
Step 1: AMP <=> IMP. Reaction R00181. No gene is listed for this step.
Step 2: IMP <=> Inosine. IMP + H2O <=> Inosine + Orthophosphate (R01126, EC 3.1.3.5). Catalysed by 5'-nucleotidase: CWM47_05335; 5'/3'-nucleotidase: CWM47_14270.
Step 3: From the substrate of step 1: AMP <=> Adenosine. AMP + H2O <=> Adenosine + Orthophosphate (R00183, EC 3.1.3.5). Catalysed by 5'-nucleotidase: CWM47_05335; 5'/3'-nucleotidase: CWM47_14270.
Step 4: Adenosine <=> Inosine. Adenosine + H2O <=> Inosine + Ammonia (R01560, EC 3.5.4.4). Catalysed by purine-nucleoside/S-methyl-5'-thioadenosine phosphorylase / adenosine deaminase: CWM47_12230.
Step 5: Inosine <=> Hypoxanthine. Inosine + Orthophosphate <=> Hypoxanthine + alpha-D-Ribose 1-phosphate (R01863, EC 2.4.2.1). Catalysed by purine-nucleoside phosphorylase: CWM47_22295, CWM47_28455; purine-nucleoside/S-methyl-5'-thioadenosine phosphorylase / adenosine deaminase: CWM47_12230.
Step 6: Hypoxanthine <=> Xanthine. Hypoxanthine + NAD+ + H2O <=> Xanthine + NADH + H+ (R01768, EC 1.17.1.4). Catalysed by xanthine dehydrogenase YagR molybdenum-binding subunit: CWM47_00330, CWM47_05510, CWM47_05930, CWM47_21800, CWM47_30465, CWM47_35020; xanthine dehydrogenase YagS FAD-binding subunit: CWM47_00335, CWM47_05515, CWM47_05935, CWM47_21795, CWM47_30470, CWM47_35025; xanthine dehydrogenase YagT iron-sulfur-binding subunit: CWM47_00340, CWM47_05520, CWM47_05940, CWM47_21790, CWM47_30475, CWM47_35030.
Step 7: Xanthine <=> Urate. Xanthine + NAD+ + H2O <=> Urate + NADH + H+ (R02103, EC 1.17.1.4). Catalysed by xanthine dehydrogenase YagR molybdenum-binding subunit: CWM47_00330, CWM47_05510, CWM47_05930, CWM47_21800, CWM47_30465, CWM47_35020; xanthine dehydrogenase YagS FAD-binding subunit: CWM47_00335, CWM47_05515, CWM47_05935, CWM47_21795, CWM47_30470, CWM47_35025; xanthine dehydrogenase YagT iron-sulfur-binding subunit: CWM47_00340, CWM47_05520, CWM47_05940, CWM47_21790, CWM47_30475, CWM47_35030.

Ornithine biosynthesis, glutamate => ornithine (module M00028, complete in this genome)
Step 1: L-Glutamate <=> N-Acetyl-L-glutamate. Acetyl-CoA + L-Glutamate <=> CoA + N-Acetyl-L-glutamate (R00259, EC 2.3.1.1). Catalysed by amino-acid N-acetyltransferase: CWM47_34790.
Step 2: N-Acetyl-L-glutamate <=> N-Acetyl-L-glutamate 5-phosphate. ATP + N-Acetyl-L-glutamate <=> ADP + N-Acetyl-L-glutamate 5-phosphate (R02649, EC 2.7.2.8). Catalysed by acetylglutamate kinase: argB (CWM47_19075).
Step 3: N-Acetyl-L-glutamate 5-phosphate <=> N-Acetyl-L-glutamate 5-semialdehyde. N-Acetyl-L-glutamate 5-semialdehyde + Orthophosphate + NADP+ <=> N-Acetyl-L-glutamate 5-phosphate + NADPH + H+ (R03443, EC 1.2.1.38). Catalysed by N-acetyl-gamma-glutamyl-phosphate reductase: CWM47_09460.
Step 4: N-Acetyl-L-glutamate 5-semialdehyde <=> N-Acetylornithine. N-Acetylornithine + 2-Oxoglutarate <=> N-Acetyl-L-glutamate 5-semialdehyde + L-Glutamate (R02283, EC 2.6.1.11). Catalysed by acetylornithine/N-succinyldiaminopimelate aminotransferase: CWM47_19060.
Step 5: N-Acetylornithine <=> L-Ornithine. N-Acetylornithine + H2O <=> Acetate + L-Ornithine (R00669, EC 3.5.1.16). Catalysed by acetylornithine deacetylase: CWM47_12975.

Guanine ribonucleotide biosynthesis, IMP => GDP,GTP (module M00050, complete in this genome)
Step 1: IMP <=> Xanthosine 5'-phosphate. IMP + NAD+ + H2O <=> Xanthosine 5'-phosphate + NADH + H+ (R01130, EC 1.1.1.205). Catalysed by IMP dehydrogenase: CWM47_25185.
Step 2: Xanthosine 5'-phosphate <=> GMP. ATP + Xanthosine 5'-phosphate + Ammonia <=> AMP + Diphosphate + GMP (R01230, EC 6.3.5.2). Catalysed by GMP synthase (glutamine-hydrolysing): guaA (CWM47_00900). Alternatively: ATP + Xanthosine 5'-phosphate + L-Glutamine + H2O <=> AMP + Diphosphate + GMP + L-Glutamate (R01231, EC 6.3.5.2). Catalysed by GMP synthase (glutamine-hydrolysing): guaA.
Step 3: GMP <=> GDP. ATP + GMP <=> ADP + GDP (R00332, EC 2.7.4.8). Catalysed by guanylate kinase: CWM47_10355.
Step 4: GDP <=> GTP. ATP + GDP <=> ADP + GTP (R00330, EC 2.7.4.6). Catalysed by nucleoside-diphosphate kinase: CWM47_27185.

Pyrimidine ribonucleotide biosynthesis, UMP => UDP/UTP,CDP/CTP (module M00052, complete in this genome)
Step 1: UMP <=> UDP. ATP + UMP <=> ADP + UDP (R00158, EC 2.7.4.22). Catalysed by uridylate kinase: CWM47_20060.
Step 2: UDP <=> UTP. ATP + UDP <=> ADP + UTP (R00156, EC 2.7.4.6). Catalysed by nucleoside-diphosphate kinase: CWM47_27185.
Step 3: UTP <=> CTP. ATP + UTP + Ammonia <=> ADP + Orthophosphate + CTP (R00571, EC 6.3.4.2). Catalysed by CTP synthase: CWM47_14515. Alternatively: ATP + UTP + L-Glutamine + H2O <=> ADP + Orthophosphate + CTP + L-Glutamate (R00573, EC 6.3.4.2). Catalysed by CTP synthase: CWM47_14515.
Step 4: CTP <=> CDP. ATP + CDP <=> ADP + CTP (R00570, EC 2.7.4.6). Catalysed by nucleoside-diphosphate kinase: CWM47_27185.

ADP-LDmanHep biosynthesis, sedoheptulose-7P => ADP-LDmanHep (module M00064, complete in this genome)
Step 1: Sedoheptulose 7-phosphate <=> D-glycero-beta-D-manno-Heptose 7-phosphate (R05645, EC 5.3.1.28). Catalysed by D-sedoheptulose 7-phosphate isomerase: gmhA (CWM47_16075), CWM47_20175.
Step 2: D-glycero-beta-D-manno-Heptose 7-phosphate <=> D-glycero-beta-D-manno-Heptose 1,7-bisphosphate. ATP + D-glycero-beta-D-manno-Heptose 7-phosphate <=> ADP + D-glycero-beta-D-manno-Heptose 1,7-bisphosphate (R05646, EC 2.7.1.167). Catalysed by D-glycero-beta-D-manno-heptose-7-phosphate kinase: CWM47_24275.
Step 3: D-glycero-beta-D-manno-Heptose 1,7-bisphosphate <=> D-glycero-beta-D-manno-Heptose 1-phosphate. D-glycero-beta-D-manno-Heptose 1,7-bisphosphate + H2O <=> D-glycero-beta-D-manno-Heptose 1-phosphate + Orthophosphate (R05647, EC 3.1.3.82). Catalysed by D-glycero-D-manno-heptose 1,7-bisphosphate phosphatase: CWM47_35615.
Step 4: D-glycero-beta-D-manno-Heptose 1-phosphate <=> ADP-D-glycero-beta-D-manno-heptose. ATP + D-glycero-beta-D-manno-Heptose 1-phosphate <=> Diphosphate + ADP-D-glycero-beta-D-manno-heptose (R05644, EC 2.7.7.70). Catalysed by D-glycero-beta-D-manno-heptose 1-phosphate adenylyltransferase: rfaE2 (CWM47_08630).
Step 5: ADP-D-glycero-beta-D-manno-heptose <=> ADP-L-glycero-beta-D-manno-heptose (R05176, EC 5.1.3.20). Catalysed by ADP-L-glycero-D-manno-heptose 6-epimerase: rfaD (CWM47_08560).

NAD biosynthesis, aspartate => quinolinate => NAD (module M00115, complete in this genome)
Step 1: L-Aspartate <=> Iminoaspartate. L-Aspartate + Oxygen <=> Iminoaspartate + Hydrogen peroxide (R00481, EC 1.4.3.16). Catalysed by L-aspartate oxidase: nadB (CWM47_11280).
Step 2: Iminoaspartate <=> Quinolinate. Quinolinate + 2 H2O + Orthophosphate <=> Iminoaspartate + Glycerone phosphate (R04292, EC 2.5.1.72). Catalysed by quinolinate synthase: CWM47_11285.
Step 3: Quinolinate <=> Nicotinate D-ribonucleotide. Nicotinate D-ribonucleotide + Diphosphate + CO2 <=> Quinolinate + 5-Phospho-alpha-D-ribose 1-diphosphate (R03348, EC 2.4.2.19). Catalysed by nicotinate-nucleotide pyrophosphorylase (carboxylating): nadC (CWM47_11100).
Step 4: Nicotinate D-ribonucleotide <=> Deamino-NAD+. ATP + Nicotinate D-ribonucleotide <=> Diphosphate + Deamino-NAD+ (R03005, EC 2.7.7.18). Catalysed by nicotinate-nucleotide adenylyltransferase: CWM47_10360.
Step 5: Deamino-NAD+ <=> NAD+. ATP + Deamino-NAD+ + L-Glutamine + H2O <=> AMP + Diphosphate + NAD+ + L-Glutamate (R00257, EC 6.3.5.1). Catalysed by NAD+ synthase (glutamine-hydrolysing): nadE (CWM47_02405).

Coenzyme A biosynthesis, pantothenate => CoA (module M00120, complete in this genome)
Step 1: Pantothenate <=> D-4'-Phosphopantothenate. ATP + Pantothenate <=> ADP + D-4'-Phosphopantothenate (R03018, EC 2.7.1.33). Catalysed by type III pantothenate kinase: CWM47_06980, CWM47_23095.
Step 2: D-4'-Phosphopantothenate <=> (R)-4'-Phosphopantothenoyl-L-cysteine. CTP + D-4'-Phosphopantothenate + L-Cysteine <=> CMP + Diphosphate + (R)-4'-Phosphopantothenoyl-L-cysteine (R04231, EC 6.3.2.5). Catalysed by phosphopantothenoylcysteine decarboxylase / phosphopantothenate---cysteine ligase: coaBC (CWM47_07020).
Step 3: (R)-4'-Phosphopantothenoyl-L-cysteine <=> Pantetheine 4'-phosphate. (R)-4'-Phosphopantothenoyl-L-cysteine <=> Pantetheine 4'-phosphate + CO2 (R03269, EC 4.1.1.36). Catalysed by phosphopantothenoylcysteine decarboxylase / phosphopantothenate---cysteine ligase: coaBC.
Step 4: Pantetheine 4'-phosphate <=> Dephospho-CoA. ATP + Pantetheine 4'-phosphate <=> Diphosphate + Dephospho-CoA (R03035, EC 2.7.7.3). Catalysed by pantetheine-phosphate adenylyltransferase: CWM47_19190.
Step 5: Dephospho-CoA <=> CoA. ATP + Dephospho-CoA <=> ADP + CoA (R00130, EC 2.7.1.24). Catalysed by dephospho-CoA kinase: coaE (CWM47_23415).

Biotin biosynthesis, pimeloyl-ACP/CoA => biotin (module M00123, complete in this genome)
Step 1: Pimeloyl-[acyl-carrier protein] <=> 8-Amino-7-oxononanoate. Pimeloyl-[acyl-carrier protein] + L-Alanine <=> 8-Amino-7-oxononanoate + Acyl-carrier protein + CO2 (R10124, EC 2.3.1.47). Catalysed by 8-amino-7-oxononanoate synthase: CWM47_10420.
Step 2: New starting compound: Pimeloyl-CoA <=> 8-Amino-7-oxononanoate. Pimeloyl-CoA + L-Alanine <=> 8-Amino-7-oxononanoate + CoA + CO2 (R03210, EC 2.3.1.47). Catalysed by 8-amino-7-oxononanoate synthase: CWM47_10420.
Step 3: 8-Amino-7-oxononanoate <=> 7,8-Diaminononanoate. S-Adenosyl-L-methionine + 8-Amino-7-oxononanoate <=> S-Adenosyl-4-methylthio-2-oxobutanoate + 7,8-Diaminononanoate (R03231, EC 2.6.1.62). Catalysed by adenosylmethionine---8-amino-7-oxononanoate aminotransferase: bioA (CWM47_16285).
Step 4: 7,8-Diaminononanoate <=> Dethiobiotin. ATP + 7,8-Diaminononanoate + CO2 <=> ADP + Orthophosphate + Dethiobiotin (R03182, EC 6.3.3.3). Catalysed by dethiobiotin synthetase: bioD (CWM47_10425).
Step 5: Dethiobiotin <=> Biotin. Dethiobiotin + Sulfur donor + 2 S-Adenosyl-L-methionine + 2 e- + 2 H+ <=> Biotin + 2 L-Methionine + 2 5'-Deoxyadenosine (R01078, EC 2.8.1.6). Catalysed by biotin synthase: bioB (CWM47_07615).

Galacturonate degradation, bacteria, galacturonate => pyruvate + glyceraldehyde-3P (module M00631, complete in this genome)
Step 1: D-Galacturonate <=> D-Tagaturonate (R01983, EC 5.3.1.12). Catalysed by glucuronate isomerase: CWM47_30005.
Step 2: D-Tagaturonate <=> D-Altronate. D-Altronate + NAD+ <=> D-Tagaturonate + NADH + H+ (R02555, EC 1.1.1.58). Catalysed by tagaturonate reductase: CWM47_06800, CWM47_30030.
Step 3: D-Altronate <=> 2-Dehydro-3-deoxy-D-gluconate. D-Altronate <=> 2-Dehydro-3-deoxy-D-gluconate + H2O (R01540, EC 4.2.1.7). Catalysed by altronate hydrolase: CWM47_09430.
Step 4: 2-Dehydro-3-deoxy-D-gluconate <=> 2-Dehydro-3-deoxy-6-phospho-D-gluconate. ATP + 2-Dehydro-3-deoxy-D-gluconate <=> ADP + 2-Dehydro-3-deoxy-6-phospho-D-gluconate (R01541, EC 2.7.1.45). Catalysed by 2-dehydro-3-deoxygluconokinase: CWM47_06795, CWM47_30025.
Step 5: 2-Dehydro-3-deoxy-6-phospho-D-gluconate <=> Pyruvate + D-Glyceraldehyde 3-phosphate. 2-Dehydro-3-deoxy-6-phospho-D-gluconate <=> D-Glyceraldehyde 3-phosphate + Pyruvate (R05605, EC 4.1.2.14). Catalysed by 2-dehydro-3-deoxyphosphogluconate aldolase / (4S)-4-hydroxy-2-oxoglutarate aldolase: CWM47_06790, CWM47_22235.

Molybdenum cofactor biosynthesis, GTP => molybdenum cofactor (module M00880, complete in this genome)
Step 1: GTP <=> (8S)-3',8-Cyclo-7,8-dihydroguanosine 5'-triphosphate. GTP + S-Adenosyl-L-methionine + Reduced acceptor <=> (8S)-3',8-Cyclo-7,8-dihydroguanosine 5'-triphosphate + 5'-Deoxyadenosine + L-Methionine + Acceptor (R09394, EC 4.1.99.22). Catalysed by GTP 3',8-cyclase: moaA (CWM47_23660).
Step 2: (8S)-3',8-Cyclo-7,8-dihydroguanosine 5'-triphosphate <=> Precursor Z. (8S)-3',8-Cyclo-7,8-dihydroguanosine 5'-triphosphate + H2O <=> Precursor Z + Diphosphate (R11372, EC 4.6.1.17). Catalysed by cyclic pyranopterin monophosphate synthase: moaC (CWM47_00675).
Step 3: Precursor Z <=> Molybdopterin. Precursor Z + 2 Thiocarboxy-[sulfur-carrier protein] <=> Molybdopterin + 2 Sulfur-carrier protein (R09395, EC 2.8.1.12). Catalysed by molybdopterin synthase catalytic subunit: CWM47_25285.
Step 4: Molybdopterin <=> Adenylated molybdopterin. ATP + Molybdopterin <=> Diphosphate + Adenylated molybdopterin (R09726, EC 2.7.7.75). Catalysed by molybdopterin adenylyltransferase: CWM47_15430.
